blankName (saracardoso/Metabolic_Models): Sphingolipid metabolism
Organism: Homo sapiens
120 reactions and 134 genes.

- H+ + palmitoyl-CoA + serine → 3-dehydrosphinganine + CO2 + CoA in the cytosol. MAR00738 (EC 2.3.1.50), encoded by SPTLC1 and SPTLC2 and SPTLC3. PMID 17023427, 9363775, 17331073, 11242114, 10722674, 12704216, 1317856. KEGG R01281; MetaNetX MNXR104347.
- 3-dehydrosphinganine + H+ + NADPH → NADP+ + sphinganine in the cytosol. MAR00741 (EC 1.1.1.102), encoded by KDSR. PMID 15328338, 1317856. Rhea 22642, 22640; KEGG R02978; MetaNetX MNXR94866.
- ATP + sphinganine → ADP + H+ + sphinganine-1-phosphate in the cytosol. MAR00744 (EC 2.7.1.91), encoded by SPHK2 or DBP or SPHK1. PMID 10947957, 10751414, 10802064, 11410609, 2061324. KEGG R02976; MetaNetX MNXR104439.
- H2O + sphinganine-1-phosphate → Pi + sphinganine in the cytosol. MAR00746 (EC 3.1.3.4), encoded by PLPP1 or LPIN2 or LPIN3 or LPIN1 or PLPP2 or PLPP3. PMID 12411432, 12815058, 7575445. KEGG R06520; MetaNetX MNXR104280. Closed in the default model.
- sphinganine + acyl-CoA pool → CoA + dihydroceramide pool + H+ in the cytosol. MAR00750 (EC 2.3.1.24), encoded by CERS4 or CERS5 or CERS2 or CERS3 or CERS6 or CERS1. PMID 16793762, 16100120, 18165233, 1317856, 9655376.
- dihydroceramide pool + H2O ⇌ sphinganine + fatty acid pool in the cytosol. MAR00753 (EC 3.5.1.23), encoded by ACER3 or ASAH1 or ACER1 or ACER2 or ASAH2. PMID 12133002, 4475632, 5810070. KEGG R06518.
- dihydroceramide pool + H+ + NADPH + O2 → ceramide pool + 2 H2O + NADP+ in the cytosol. MAR00754 (EC 1.14.-.-), encoded by DEGS1 or DEGS2. PMID 11937514, 9188692, 16137923, 9312549, 9677340, 8449895, 10880336, 10722759, 11937514, 8449895, 11937514, 10722759, 11937514, 8449895, 10880336, 10722759, 10880336. MetaNetX MNXR103716.
- ceramide pool + PC-LD pool → 1,2-diacylglycerol-LD-PC pool + SM pool in the cytosol. MAR00736 (EC 2.7.8.27), encoded by SGMS2 or SGMS1. PMID 17449912, 14685263, 19233134, 4339164, 4817756, 17982138. KEGG R08969; MetaNetX MNXR124952.
- H2O + SM pool → ceramide pool + H+ + phosphocholine in the cytosol. MAR00795 (EC 3.1.4.12), encoded by SMPD3 or SMPD2 or SMPD4 or SMPD1 or ENPP7. PMID 10823942, 12885774, 37279. KEGG R02541; MetaNetX MNXR124176. Closed in the default model.
- ceramide pool + CoA + H+ → sphingosine + acyl-CoA pool in the cytosol. MAR00758 (EC 2.3.1.24), encoded by CERS4 or CERS5 or CERS2 or CERS3 or CERS6 or CERS1. PMID 17713573, 1317856, 9655376. KEGG R01496.
- ATP + sphingosine → ADP + H+ + sphingosine-1-phosphate in the cytosol. MAR00773 (EC 2.7.1.91), encoded by SPHK2 or DBP or SPHK1. PMID 10947957, 10751414, 10802064, 11410609, 2061324. KEGG R01926; MetaNetX MNXR104485, MNXR107234.
- H2O + sphingosine-1-phosphate → Pi + sphingosine in the cytosol. MAR00775 (EC 3.1.3.4), encoded by PLPP1 or LPIN2 or LPIN3 or LPIN1 or PLPP2 or PLPP3. PMID 9705349. KEGG R06521; MetaNetX MNXR124367. Closed in the default model.
- sphingosine-1-phosphate → ethanolamine-phosphate + hexadecenal in the cytosol. MAR00779 (EC 4.1.2.27), encoded by SGPL1. PMID 18558101, 11018465, 2061324, 5432798. KEGG R06516; MetaNetX MNXR104367, MNXR110314.
- ethanolamine-phosphate + hexadecanal → sphinganine-1-phosphate in the cytosol. MAR00748 (EC 4.1.2.27), encoded by SGPL1. PMID 8558101, 11018465, 2061324, 5432798. KEGG R02464; MetaNetX MNXR104365.
- H+ + hexadecenal + NADPH → hexadecanal + NADP+ in the cytosol. MAR00781 (EC 1.3.1.27), no gene assigned. KEGG R02463; MetaNetX MNXR105474, MNXR107525.
- ATP + ceramide pool → ADP + ceramide-1P pool + H+ in the cytosol. MAR00760 (EC 2.7.1.138), encoded by CERK. PMID 11956206. KEGG R01495; MetaNetX MNXR124175. Closed in the default model.
- ceramide-1P pool + H2O → ceramide pool + Pi in the cytosol. MAR00767 (EC 3.1.3.4), encoded by PLPP1 or LPIN2 or PLPPR2 or PLPPR4 or PLPPR3 or LPIN3 or LPIN1 or PLPP2 or PLPP5 or PLPP3 or PLPP4. PMID 8403799. KEGG R06522. Closed in the default model.
- ceramide pool + UDP-glucose → glucosylceramide pool + H+ + UDP in the cytosol. MAR00761 (EC 2.4.1.80), encoded by UGCG. PMID 10856719. KEGG R01497.
- glucosylceramide pool + H2O → ceramide pool + glucose in the cytosol. MAR00762 (EC 3.2.1.45), encoded by GBA2 or GBA1 or GBA3. PMID 12133002, 4475632, 5810070. KEGG R01498; MetaNetX MNXR124211.
- ceramide pool [extracellular] ⇌ ceramide pool [cytosol]. Ceramide Diffusion, no gene assigned.
- H2O + SM pool → sphingosylphosphorylcholine + fatty acid pool in the cytosol. MAR08245, no gene assigned. MetaNetX MNXR104486. Closed in the default model.
- H2O + sphingosylphosphorylcholine → H+ + phosphocholine + sphingosine in the cytosol. MAR08246 (EC 3.1.4.12), encoded by SMPD3 or SMPD2 or SMPD4 or SMPD1 or ENPP7. MetaNetX MNXR104451. Closed in the default model.
- dihydroceramide pool + NADP+ → ceramide pool + H+ + NADPH in the cytosol. MAR08219, encoded by DEGS1 or DEGS2. MetaNetX MNXR97396.
- dihydroceramide pool + FAD → ceramide pool + FADH2 in the cytosol. MAR08220, encoded by DEGS1 or DEGS2. MetaNetX MNXR97397.
- dihydroceramide pool + H+ + NADH + O2 → ceramide pool + 2 H2O + NAD+ in the cytosol. RE2675C, no gene assigned. PMID 10722759, 10880336, 11937514, 8449895. MetaNetX MNXR103716. Closed in the default model.
- CDP-choline + ceramide pool → CMP + H+ + SM pool in the endoplasmic reticulum. MAR00763 (EC 2.7.8.3), no gene assigned. PMID 10856719, 13610834. Closed in the default model.
- H2O + sphingosine-1-phosphate → Pi + sphingosine in the extracellular. MAR00783 (EC 3.1.3.4), encoded by PLPP1 or PLPP2 or PLPP3. PMID 9705349. KEGG R06521; MetaNetX MNXR124944. Closed in the default model.
- glucosylceramide pool + UDP-galactose → H+ + LacCer pool + UDP in the Golgi apparatus. MAR08147 (EC 2.4.1.-), encoded by B3GNT3. KEGG R03354; MetaNetX MNXR96197. Closed in the default model.
- LacCer pool + UDP-galactose → globotriaosylceramide + H+ + UDP in the Golgi apparatus. MAR08148 (EC 2.4.1.228), encoded by A4GALT. KEGG R05960; MetaNetX MNXR95128.
- globotriaosylceramide + UDP-N-acetyl-D-galactosamine → globoside + H+ + UDP in the Golgi apparatus. MAR08149 (EC 2.4.1.79), encoded by B3GALNT1. KEGG R05962; MetaNetX MNXR96155.
- globoside + UDP-galactose → galactosylgloboside + H+ + UDP in the Golgi apparatus. MAR08150 (EC 2.4.1.-), encoded by B3GALT5. Rhea 41997, 41996; MetaNetX MNXR96165.
- galactosylgloboside + UDP-N-acetylglucosamine → glcnac-gal-globoside + H+ + UDP in the Golgi apparatus. MAR08151 (EC 2.4.1.-), encoded by B3GNT3. MetaNetX MNXR96188. Closed in the default model.
- glcnac-gal-globoside + UDP-galactose → gal-glcnac-gal-globoside + H+ + UDP in the Golgi apparatus. MAR08152 (EC 2.4.1.-), encoded by B3GNT3. MetaNetX MNXR96190. Closed in the default model.
- CMP-N-acetylneuraminate + galactosylgloboside → CMP + H+ + sialyl-galactosylgloboside in the Golgi apparatus. MAR08155 (EC 2.4.99.4), encoded by ST3GAL1 or ST3GAL4 or ST3GAL2. MetaNetX MNXR104389.
- CMP-N-acetylneuraminate + sialyl-galactosylgloboside → CMP + H+ + sialyl(1,3)-sialyl(2,6)-galactosylgloboside in the Golgi apparatus. MAR08156 (EC 2.4.99.-), encoded by ST6GALNAC2. MetaNetX MNXR104555. Closed in the default model.
- CMP-N-acetylneuraminate + sialyl-galactosylgloboside → CMP + H+ + sialyl(2,3)-sialyl(2,6)-galactosylgloboside in the Golgi apparatus. MAR08159 (EC 2.4.99.-), encoded by ST6GALNAC2. MetaNetX MNXR104557. Closed in the default model.
- CMP-N-acetylneuraminate + sialyl-galactosylgloboside → CMP + disialylgalactosylgloboside + H+ in the Golgi apparatus. MAR08162 (EC 2.4.99.8), encoded by ST8SIA1. MetaNetX MNXR104576.
- galactosylgloboside + GDP-L-fucose → fucosyl-galactosylgloboside + GDP + H+ in the Golgi apparatus. MAR08221 (EC 2.4.1.69), encoded by FUT1 or FUT2. MetaNetX MNXR99723. Closed in the default model.
- globoside + N-acetylgalactosamine → beta-GalNAc-globoside + H2O in the Golgi apparatus. MAR08194 (EC 2.4.1.-), encoded by B3GNT3. MetaNetX MNXR96192. Closed in the default model.
- globoside + UDP-N-acetyl-D-galactosamine → alpha-GalNAc-globoside + H+ + UDP in the Golgi apparatus. MAR08198 (EC 2.4.1.88), encoded by GBGT1. MetaNetX MNXR100058.
- globotriaosylceramide + UDP-galactose → galthcrm heparan sulfate + H+ + UDP in the Golgi apparatus. MAR08249 (EC 2.4.1.-), encoded by B3GNT3. MetaNetX MNXR96185. Closed in the default model.
- galthcrm heparan sulfate + UDP-galactose → galgalthcrm heparan sulfate + H+ + UDP in the Golgi apparatus. MAR08250 (EC 2.4.1.-), encoded by B3GNT3. MetaNetX MNXR96186. Closed in the default model.
- galgalthcrm heparan sulfate + UDP-galactose → galgalgalthcrm heparan sulfate + H+ + UDP in the Golgi apparatus. MAR08251 (EC 2.4.1.-), encoded by B3GNT3. MetaNetX MNXR96187. Closed in the default model.
- LacCer pool + UDP-N-acetyl-D-galactosamine → GA2 + H+ + UDP in the Golgi apparatus. MAR08165 (EC 2.4.1.92), encoded by B4GALNT1. KEGG R05938; MetaNetX MNXR99980. Closed in the default model.
- GA2 + UDP-galactose → GA1 + H+ + UDP in the Golgi apparatus. MAR08166 (EC 2.4.1.62), encoded by B3GALT4. KEGG R05956; MetaNetX MNXR96157.
- CMP-N-acetylneuraminate + GA1 → CMP + GM1b + H+ in the Golgi apparatus. MAR08167 (EC 2.4.99.4), encoded by ST3GAL1 or ST3GAL4 or ST3GAL2. KEGG R05957; MetaNetX MNXR104543.
- CMP-N-acetylneuraminate + GM1b → CMP + GD1alpha + H+ in the Golgi apparatus. MAR08168 (EC 2.4.99.-, 2.4.99.7), encoded by ST6GALNAC5 or ST6GALNAC4 or ST6GALNAC6 or ST6GALNAC3. MetaNetX MNXR104571. Closed in the default model.
- CMP-N-acetylneuraminate + GD1alpha → CMP + GT1aalpha + H+ in the Golgi apparatus. MAR08169 (EC 2.4.99.-), encoded by ST6GALNAC2. MetaNetX MNXR104563. Closed in the default model.
- CMP-N-acetylneuraminate + GT1aalpha → CMP + GQ1balpha + H+ in the Golgi apparatus. MAR08170 (EC 2.4.99.-), encoded by ST6GALNAC2. MetaNetX MNXR104565.
- CMP-N-acetylneuraminate + GM1b → CMP + GD1c + H+ in the Golgi apparatus. MAR08171 (EC 2.4.99.-), encoded by ST8SIA5. PMID 9199191. KEGG R05958; MetaNetX MNXR104586.
- CMP-N-acetylneuraminate + GA2 → CMP + GM2alpha + H+ in the Golgi apparatus. MAR08172 (EC 2.4.99.-), encoded by ST6GALNAC2. MetaNetX MNXR104559. Closed in the default model.
- GM2alpha + UDP-galactose → GM1alpha + H+ + UDP in the Golgi apparatus. MAR08173 (EC 2.4.1.-), encoded by B3GNT3. MetaNetX MNXR96193. Closed in the default model.
- CMP-N-acetylneuraminate + GM1alpha → CMP + GD1beta + H+ in the Golgi apparatus. MAR08174 (EC 2.4.99.-), encoded by ST6GALNAC2. MetaNetX MNXR104561. Closed in the default model.
- CMP-N-acetylneuraminate + LacCer pool → CMP + GM3 + H+ in the Golgi apparatus. MAR08184 (EC 2.4.99.9), encoded by ST3GAL5. KEGG R05937; MetaNetX MNXR104391.
- CMP-N-acetylneuraminate + GM3 → CMP + GD3 + H+ in the Golgi apparatus. MAR08179, encoded by ST8SIA1. KEGG R05940; MetaNetX MNXR104578.
- CMP-N-acetylneuraminate + GD3 → CMP + GT3 + H+ in the Golgi apparatus. MAR08180 (EC 2.4.99.-), encoded by ST8SIA5. PMID 9199191. KEGG R05947; MetaNetX MNXR104580.
- GT3 + UDP-N-acetyl-D-galactosamine → GT2 + H+ + UDP in the Golgi apparatus. MAR08192 (EC 2.4.1.92), encoded by B4GALNT1. KEGG R05952; MetaNetX MNXR99995.
- GT2 + UDP-galactose → GT1c + H+ + UDP in the Golgi apparatus. MAR08187 (EC 2.4.1.62), encoded by B3GALT4. KEGG R05953; MetaNetX MNXR96163.
- CMP-N-acetylneuraminate + GT1c → CMP + GQ1c + H+ in the Golgi apparatus. MAR08176 (EC 2.4.99.-), encoded by ST6GALNAC2. KEGG R05954; MetaNetX MNXR104567.
- CMP-N-acetylneuraminate + GQ1c → CMP + GP1c + H+ in the Golgi apparatus. MAR08177 (EC 2.4.99.-), encoded by ST8SIA5. PMID 1606358. MetaNetX MNXR104569. Closed in the default model.
- CMP-N-acetylneuraminate + GQ1c → CMP + GP1calpha + H+ in the Golgi apparatus. MAR08183 (EC 2.4.99.-), encoded by ST8SIA5. MetaNetX MNXR104588.
- acetyl-CoA + GT3 → 9-O-acetylated-GT3 + CoA in the Golgi apparatus. MAR08228, encoded by SLC33A1. MetaNetX MNXR99623.
- GD3 + UDP-N-acetyl-D-galactosamine → GD2 + H+ + UDP in the Golgi apparatus. MAR08191 (EC 2.4.1.92), encoded by B4GALNT1. KEGG R05946; MetaNetX MNXR99985.
- GD2 + UDP-galactose → GD1b + H+ + UDP in the Golgi apparatus. MAR08186 (EC 2.4.1.62), encoded by B3GALT4. KEGG R05948; MetaNetX MNXR96161.
- CMP-N-acetylneuraminate + GD1b → CMP + GT1b + H+ in the Golgi apparatus. MAR08189 (EC 2.4.99.4), encoded by ST3GAL1 or ST3GAL4 or ST3GAL2. KEGG R05949; MetaNetX MNXR104547.
- CMP-N-acetylneuraminate + GT1b → CMP + GQ1balpha + H+ in the Golgi apparatus. MAR08178 (EC 2.4.99.-), encoded by ST6GALNAC6. KEGG R05951; MetaNetX MNXR104574.
- CMP-N-acetylneuraminate + GT1b → CMP + GQ1b + H+ in the Golgi apparatus. MAR08181 (EC 2.4.99.-), encoded by ST8SIA5. PMID 9199191. KEGG R05950; MetaNetX MNXR104582. Closed in the default model.
- acetyl-CoA + GD3 → 9-O-acetylated-GD3 + CoA in the Golgi apparatus. MAR08226, encoded by SLC33A1. MetaNetX MNXR100038.
- GM3 + UDP-N-acetyl-D-galactosamine → GM2 + H+ + UDP in the Golgi apparatus. MAR08190 (EC 2.4.1.92), encoded by B4GALNT1. KEGG R05939; MetaNetX MNXR99982. Closed in the default model.
- GM2 + UDP-galactose → GM1 + H+ + UDP in the Golgi apparatus. MAR08185 (EC 2.4.1.62), encoded by B3GALT4. KEGG R05941; MetaNetX MNXR96159.
- CMP-N-acetylneuraminate + GM1 → CMP + GD1a + H+ in the Golgi apparatus. MAR08188 (EC 2.4.99.4), encoded by ST3GAL1 or ST3GAL4 or ST3GAL2. KEGG R05942; MetaNetX MNXR104545.
- CMP-N-acetylneuraminate + GD1a → CMP + GT1aalpha + H+ in the Golgi apparatus. MAR08175 (EC 2.4.99.-), encoded by ST6GALNAC6. KEGG R05945; MetaNetX MNXR104573.
- CMP-N-acetylneuraminate + GD1a → CMP + GT1a + H+ in the Golgi apparatus. MAR08182 (EC 2.4.99.-), encoded by ST8SIA5. PMID 9199191. KEGG R05943; MetaNetX MNXR104584. Closed in the default model.
- beta-GalNAc-globoside + H+ + UDP → globoside + UDP-N-acetyl-D-galactosamine in the lysosome. MAR08197, no gene assigned. MetaNetX MNXR101901. Closed in the default model.
- alpha-GalNAc-globoside + H+ + UDP → globoside + UDP-N-acetyl-D-galactosamine in the lysosome. MAR08201 (EC 3.2.1.49), encoded by NAGA. MetaNetX MNXR100055.
- H2O + LacCer pool → galactose + glucosylceramide pool in the lysosome. MAR00786 (EC 3.2.1.23), encoded by LCT and GLB1L and GLB1 and TMPPE. KEGG R03355; MetaNetX MNXR124161. Closed in the default model.
- D-galactosyl-N-acylsphingosine + PAPS → H+ + PAP + sulfatide galactocerebroside in the Golgi apparatus. MAR08206 (EC 2.8.2.11), encoded by GAL3ST1. MetaNetX MNXR99929.
- H2O + sulfatide galactocerebroside → D-galactosyl-N-acylsphingosine + H+ + sulfate in the lysosome. MAR08209, encoded by ARSA. MetaNetX MNXR95959.
- D-galactosyl-N-acylsphingosine + H2O → ceramide pool + galactose in the lysosome. MAR08210 (EC 3.2.1.46), encoded by GALC. KEGG R03617; MetaNetX MNXR99966.
- ceramide pool + H2O → sphingosine + fatty acid pool in the lysosome. MAR08211, encoded by ASAH1. KEGG R01494; MetaNetX MNXR96040.
- digalactosylceramide + PAPS → digalactosylceramidesulfate + H+ + PAP in the Golgi apparatus. MAR08212 (EC 2.8.2.11), encoded by GAL3ST1. KEGG R05105; MetaNetX MNXR99929. Closed in the default model.
- digalactosylceramide + H2O → D-galactosyl-N-acylsphingosine + galactose in the lysosome. MAR08217 (EC 3.2.1.22), encoded by GLA. KEGG R04019; MetaNetX MNXR100150.
- acetyl-CoA + GD3 → 9-O-acetylated-GD3 + CoA in the cytosol. MAR08224, encoded by SLC33A1. MetaNetX MNXR100038.
- acetyl-CoA + GT3 → 9-O-acetylated-GT3 + CoA in the cytosol. MAR08227, encoded by SLC33A1. MetaNetX MNXR100040.
- H2O + sphinganine-1-phosphate → Pi + sphinganine in the endoplasmic reticulum. MAR08233 (EC 3.1.3.-), encoded by SGPP1. KEGG R06520; MetaNetX MNXR104280.
- H2O + sphingosine-1-phosphate → Pi + sphingosine in the endoplasmic reticulum. MAR08235 (EC 3.1.3.-), encoded by SGPP1. KEGG R06521; MetaNetX MNXR104282.
- H2O + sphingosine-1-phosphate → ethanolamine-phosphate + H+ + palmitate in the endoplasmic reticulum. MAR08238 (EC 4.1.2.27), encoded by SGPL1. MetaNetX MNXR104366.
- ceramide pool + UDP-glucose → glucosylceramide pool + H+ + UDP in the endoplasmic reticulum. MAR08248 (EC 2.4.1.80), encoded by UGCG. KEGG R01497; MetaNetX MNXR105082.
- glucosylceramide pool + UDP-galactose → H+ + LacCer pool + UDP in the endoplasmic reticulum. MAR00765 (EC 2.4.1.-), encoded by GLT8D1 or B4GALT7 or PIGV or PIGB or POMGNT1 or B4GALT1 or UGGT2 or GALNTL5 or GALNT7 or B4GALT2 or A4GNT or B4GALT6 or PIGZ or GLT8D2 or B4GALT4 or GCNT7 or STT3A or UGGT1 or B4GALNT3 or PIGM or OGT or GBGT1 or B3GNT7 or B4GALT5 or B4GALT3 or B3GALT2 or B3GALNT2 or POGLUT1 or STT3B or B4GALNT2 or MGAT5B or B3GNT2 or B3GALT1 or FUT9 or POFUT3 or QTGAL or B3GNT4 or B3GNT5 or B3GNT8 or B3GNT3 or FUT7 or B4GALNT4 or B3GALT5 or B3GLCT or ALG1L1P or FUT4 or POFUT4 or B3GNT6 or GLT6D1 or MGAT4D or B3GNT9 or ALG1L2. PMID 10856719. KEGG R03354.
- UDP-N-acetyl-D-galactosamine + Galactosyl Glucosyl Ceramide → GA2 + H+ + UDP in the Golgi apparatus. Beta-1, 4 N-Acetylgalactosaminyltransferase (EC 2.4.1.92), encoded by B4GALNT1. PMID 1601877, 8702839. MetaNetX MNXR99976.
- H2O + Ganglioside Gm1 → galactose + GM2 in the lysosome. Beta-Galactosidase, Lysosomal, encoded by CTSA or GALNS or GLB1 or GM2A or PSAP or NEU1. Closed in the default model.
- GM2 + H2O → GM3 + N-acetylgalactosamine in the lysosome. Hexosaminidase A, Lysosomal, encoded by HEXB and GM2A and HEXA.
- GM3 + H2O → N-acetylneuraminate + Galactosyl Glucosyl Ceramide in the lysosome. Sialidase, Lysosomal (Neu1), encoded by CTSA and GALNS and GLB1 and NEU1.
- H2O + GA1 → galactose + GA2 in the lysosome. Beta-Galactosidase, Lysosomal, encoded by CTSA or GALNS or GLB1 or GM2A or PSAP or NEU1.
- H2O + GA2 → N-acetylgalactosamine + Galactosyl Glucosyl Ceramide in the lysosome. Hexosaminidase A;Lysosomal Or Hexosaminidase B;Lysosomal, encoded by (HEXB and GM2A and HEXA) or (HEXB and GM2A).
- H2O + GD1b → galactose + GD2 in the lysosome. Beta-Galactosidase, Lysosomal, encoded by GLB1.
- H2O + GD2 → N-acetylgalactosamine + GD3 in the lysosome. Hexosaminidase A, Lysosomal, encoded by HEXB and HEXA.
- globotriaosylceramide + H2O → galactose + Galactosyl Glucosyl Ceramide in the lysosome. Alpha-Galactosidase, Lysosomal, encoded by GLA and PSAP.
- GD1a + H2O → N-acetylneuraminate + Ganglioside Gm1 in the cytosol. Sialidase, Cytosol (Neu2), encoded by NEU2. Closed in the default model.
- H2O + Ganglioside Gm1 → GA1 + N-acetylneuraminate in the cytosol. Sialidase, Cytosol (Neu2), encoded by NEU2.
- GD1b + H2O → N-acetylneuraminate + Ganglioside Gm1 in the cytosol. Sialidase, Cytosol (Neu2), encoded by NEU2.
- GD1c + H2O → N-acetylneuraminate + GM1b in the extracellular. Sialidase, Plasma Membrane (Neu3), no gene assigned.
- H2O + GM1b → N-acetylneuraminate + GA1 in the extracellular. Sialidase, Plasma Membrane (Neu3), encoded by NEU3.
- H2O + GD1a → N-acetylneuraminate + Ganglioside Gm1 in the extracellular. Sialidase, Plasma Membrane (Neu3), encoded by NEU3. Closed in the default model.
- GQ1b + H2O → N-acetylneuraminate + GT1b in the extracellular. Sialidase, Plasma Membrane (Neu3), encoded by NEU3. Closed in the default model.
- H2O + GT1b → N-acetylneuraminate + GD1b in the extracellular. Sialidase, Plasma Membrane (Neu3), encoded by NEU3. Closed in the default model.
- H2O + GD1b → N-acetylneuraminate + Ganglioside Gm1 in the extracellular. Sialidase, Plasma Membrane (Neu3), encoded by NEU3. Closed in the default model.
- H2O + GD2 → GM2 + N-acetylneuraminate in the extracellular. Sialidase, Plasma Membrane (Neu3), encoded by NEU3. Closed in the default model.
- H2O + GM2 → N-acetylgalactosamine + GM3 in the extracellular. Hexosaminidase A, Plasma Membrane, encoded by HEXB and GM2A and HEXA.
- H2O + GM3 → N-acetylneuraminate + Galactosyl Glucosyl Ceramide in the extracellular. Sialidase, Plasma Membrane (Neu3), encoded by NEU3.
- H2O + Galactosyl Glucosyl Ceramide → galactose + glucosylceramide pool in the extracellular. Beta-Galactosidase, Plasma Membrane, encoded by GLB1.
- galactose + glucosylceramide pool → H2O + LacCer pool in the extracellular. MAR00766 (EC 3.2.1.23), encoded by LCT or GLB1L or GLB1. PMID 12133002, 4475632, 5810070. Closed in the default model.
- glucosylceramide pool + H2O → glucose + ceramide pool in the extracellular. Beta-Glucosidase, Plasma Membrane (Gba2), encoded by GBA2.
- PC-LD pool + ceramide pool → SM pool + 1,2-diacylglycerol-LD-PC pool in the extracellular. Sphingomyelin Synthase 2, encoded by SGMS2. Closed in the default model.
- GM3 + CMP-N-acetylneuraminate → CMP + H+ + GD3 in the extracellular. Alpha-N-Acetylneuraminate Alpha-2, 8-Sialyltransferase, encoded by ST8SIA4.
- H2O + GD3 → N-acetylneuraminate + GM3 in the extracellular. Sialidase, Plasma Membrane (Neu3), encoded by NEU3. Closed in the default model.
- ceramide pool + PC-LD pool → SM pool + 1,2-diacylglycerol-LD-PC pool in the Golgi apparatus. MAR00735 (EC 2.7.8.27), encoded by SGMS2 or SGMS1. PMID 17449912, 14976195, 14685263, 4339164, 4817756. KEGG R08969; MetaNetX MNXR124952.
- H2O + SM pool → ceramide pool + H+ + phosphocholine in the Golgi apparatus. MAR08242 (EC 3.1.4.12), encoded by SMPD3. KEGG R02541; MetaNetX MNXR104449. Closed in the default model.
- ceramide pool + PC-LD pool → SM pool + 1,2-diacylglycerol-LD-PC pool in the nucleus. Sphingomyelin Synthase, no gene assigned. Closed in the default model.
- H2O + SM pool → H+ + ceramide pool + phosphocholine in the nucleus. Neutral Sphingomyelinase, encoded by SMPD3. Closed in the default model.